Pseudomonas fluorescens PfO-1 SEED model (ModelSEED/ProjectNotebooks): Pentose phosphate pathway
Organism: Pseudomonas fluorescens
5 reactions and 7 genes.

- Glyceraldehyde3-phosphate + Sedoheptulose7-phosphate ⇌ ribose-5-phosphate + D-Xylulose5-phosphate in the cytosol. Sedoheptulose-7-phosphate:D-glyceraldehyde-3-phosphate (EC 2.2.1.1), encoded by (peg.3509 and peg.3510) or peg.4767.
- D-fructose-6-phosphate + Glyceraldehyde3-phosphate ⇌ D-Xylulose5-phosphate + D-Erythrose4-phosphate in the cytosol. D-Fructose 6-phosphate:D-glyceraldehyde-3-phosphate glycolaldehyde (EC 2.2.1.1), encoded by (peg.3509 and peg.3510) or peg.4767.
- D-Ribulose5-phosphate ⇌ D-Xylulose5-phosphate in the cytosol. D-Ribulose-5-phosphate 3-epimerase (EC 5.1.3.1), encoded by peg.4177.
- Glyceraldehyde3-phosphate + Sedoheptulose7-phosphate ⇌ D-fructose-6-phosphate + D-Erythrose4-phosphate in the cytosol. Sedoheptulose-7-phosphate:D-glyceraldehyde-3-phosphate (EC 2.2.1.2), encoded by peg.3377.
- NADP + beta-D-Glucose 6-phosphate ⇌ NADPH + H+ + 6-phospho-D-glucono-1-5-lactone in the cytosol. beta-D-Glucose-6-phosphate:NADP+ 1-oxoreductase (EC 1.1.1.49), encoded by peg.2880 or peg.5116.